v4.1.2 (Halion1/dFBA-Y.lipo): Pyruvate metabolism
Organism: Yarrowia lipolytica
50 reactions and 47 genes.

1. (S)-lactate:ferricytochrome-c 2-oxidoreductase, EC 1.1.2.3
   (S)-lactate [cytoplasm] + 2 ferricytochrome c [mitochondrion] -> 2 ferrocytochrome c [mitochondrion] + pyruvate [cytoplasm]
   Genes: YALI0E21307g and YALI0D09273g
   KEGG R00196
   Note: Reaction included due to orthology and bidirectional BLAST with S. cerevisiae gene, added by getModelFromHomology, manual curated grRules

2. pyruvate carboxylase, EC 6.4.1.1
   ATP + bicarbonate + pyruvate -> ADP + H+ + oxaloacetate + phosphate  (cytoplasm)
   Genes: YALI0C24101g or YALI0E07271g
   KEGG R00344
   Note: Reaction included due to bidirectional BLAST with S. cerevisiae gene, added by getModelFromHomology

3. malate dehydrogenase, cytoplasmic, EC 1.1.1.37
   (S)-malate + NAD <-> H+ + NADH + oxaloacetate  (cytoplasm)
   Genes: YALI0E14190g
   Evidence: PMID 11914276
   KEGG R00342
   Note: Reaction included due to bidirectional BLAST with S. cerevisiae gene, added by getModelFromHomology

4. phosphoenolpyruvate carboxykinase, EC 4.1.1.49
   ATP + oxaloacetate -> ADP + CO2 + phosphoenolpyruvate  (cytoplasm)
   Genes: YALI0C16995g
   KEGG R00341
   Note: Reaction included due to orthology and bidirectional BLAST with S. cerevisiae gene, added by getModelFromHomology

5. pyruvate kinase, EC 2.7.1.40
   ADP + H+ + phosphoenolpyruvate -> ATP + pyruvate  (cytoplasm)
   Genes: YALI0F09185g
   Evidence: PMID 6185493
   KEGG R00200
   Note: Reaction included due to orthology and bidirectional BLAST with S. cerevisiae gene, added by getModelFromHomology

6. acetyl-CoA synthetase nuclear, EC 6.2.1.1
   ATP + CoA + acetate -> acetyl-CoA + AMP + diphosphate  (nucleus)
   Genes: YALI0F05962g
   Evidence: PMID 16857587
   KEGG R00235
   Note: Reaction included due to bidirectional BLAST with S. cerevisiae gene, added by getModelFromHomology

7. homocitrate synthase, EC 2.3.3.14
   2-oxoglutarate + acetyl-CoA + H2O -> CoA + H+ + homocitrate  (nucleus)
   Genes: YALI0F31075g
   KEGG R00271
   Note: Reaction included due to orthology and bidirectional BLAST with S. cerevisiae gene, added by getModelFromHomology

8. aldehyde dehydrogenase (acetylaldehyde, NAD), EC 1.2.1.5
   acetaldehyde + H2O + NAD -> acetate + 2 H+ + NADH  (mitochondrion)
   Genes: YALI0C03025g or YALI0D07942g or YALI0E00264g or YALI0F04444g
   Evidence: PMID 15256563
   KEGG R00710
   Note: Reaction included due to orthology with S. cerevisiae gene, added by getModelFromHomology

9. acetyl-CoA synthetase, EC 6.2.1.1
   acetate + ATP + CoA -> acetyl-CoA + AMP + diphosphate  (mitochondrion)
   Genes: YALI0F05962g
   KEGG R00235
   Note: Reaction included due to bidirectional BLAST with S. cerevisiae gene, added by getModelFromHomology

10. 2-isopropylmalate synthase, EC 2.3.3.13
   3-methyl-2-oxobutanoate + acetyl-CoA + H2O -> CoA + H+ + 2-isopropylmalate  (mitochondrion)
   Genes: YALI0B07447g
   Evidence: PMID 6090272
   KEGG R01213
   Note: Reaction included due to bidirectional BLAST with S. cerevisiae gene, added by getModelFromHomology

11. acetyl-CoA C-acetyltransferase, EC 2.3.1.9
   2 acetyl-CoA -> acetoacetyl-CoA + CoA  (mitochondrion)
   Genes: YALI0B08536g or YALI0E11099g

12. acetyl-Coa carboxylase, EC 6.3.4.14, 6.4.1.2
   acetyl-CoA + ATP + bicarbonate -> ADP + H+ + phosphate + malonyl-CoA  (mitochondrion)
   Genes: YALI0C11407g
   Evidence: PMID 14761959
   KEGG R00742
   Note: Reaction included due to bidirectional BLAST with S. cerevisiae gene, added by getModelFromHomology

13. acetyl-CoA hydrolase, EC 3.1.2.1
   acetyl-CoA + H2O -> acetate + CoA + H+  (mitochondrion)
   Genes: YALI0E30965g
   KEGG R00227
   Note: Reaction included due to orthology and bidirectional BLAST with S. cerevisiae gene, added by getModelFromHomology

14. succinyl-CoA:acetate CoA transferase, EC 3.1.2.1
   acetate + succinyl-CoA <-> acetyl-CoA + succinate  (mitochondrion)
   Genes: YALI0E30965g
   Evidence: PMID 19298859
   Note: Reaction included due to orthology and bidirectional BLAST with S. cerevisiae gene, added by getModelFromHomology

15. homocitrate synthase, EC 2.3.3.14
   2-oxoglutarate + acetyl-CoA + H2O -> CoA + H+ + homocitrate  (mitochondrion)
   Genes: YALI0F31075g
   Note: Reaction included due to orthology and bidirectional BLAST with S. cerevisiae gene, added by getModelFromHomology

16. aldehyde dehydrogenase (acetylaldehyde, NADP), EC 1.2.1.5
   acetaldehyde + H2O + NADP(+) -> acetate + 2 H+ + NADPH  (mitochondrion)
   Genes: YALI0C03025g or YALI0D07942g or YALI0E00264g or YALI0F04444g
   Evidence: PMID 15256563
   KEGG R00711
   Note: Reaction included due to orthology with S. cerevisiae gene, added by getModelFromHomology

17. aldehyde dehydrogenase (indole-3-acetaldehyde, NAD), EC 1.2.1.5
   H2O + indol-3-ylacetaldehyde + NAD -> 2 H+ + indole-3-acetate + NADH  (mitochondrion)
   Genes: YALI0C03025g or YALI0D07942g or YALI0E00264g or YALI0F04444g
   KEGG R02678
   Note: Reaction included due to orthology with S. cerevisiae gene, added by getModelFromHomology

18. aldehyde dehydrogenase (indole-3-acetaldehyde, NADP), EC 1.2.1.5
   H2O + indol-3-ylacetaldehyde + NADP(+) -> 2 H+ + indole-3-acetate + NADPH  (mitochondrion)
   Genes: YALI0C03025g or YALI0D07942g or YALI0E00264g or YALI0F04444g
   Evidence: PMID 9675847
   Note: Reaction included due to orthology with S. cerevisiae gene, added by getModelFromHomology

19. Aminobutyraldehyde dehydrogenase, EC 1.2.1.5
   4-aminobutanal + H2O + NAD -> gamma-aminobutyrate + 2 H+ + NADH  (mitochondrion)
   Genes: YALI0C03025g or YALI0D07942g or YALI0E00264g or YALI0F04444g
   KEGG R02549

20. fumarase, EC 4.2.1.2
   fumarate + H2O <-> (S)-malate  (mitochondrion)
   Genes: YALI0C06776g
   Evidence: PMID 9627400
   KEGG R01082
   Note: Reaction included due to orthology and bidirectional BLAST with S. cerevisiae gene, added by getModelFromHomology

21. malate dehydrogenase, EC 1.1.1.37
   (S)-malate + NAD <-> H+ + NADH + oxaloacetate  (mitochondrion)
   Genes: YALI0D16753g or YALI0E14190g
   Evidence: PMID 9175438
   KEGG R00342

22. malic enzyme (NAD), EC 1.1.1.38
   (S)-malate + NAD -> CO2 + NADH + pyruvate  (mitochondrion)
   Genes: YALI0E18634g
   Evidence: PMID 9603875, 15491864, 22851014
   KEGG R00214
   Note: Reaction included due to orthology and bidirectional BLAST with S. cerevisiae gene, added by getModelFromHomology

23. pyruvate dehydrogenase, EC 1.2.4.1, 1.8.1.4, 2.3.1.12
   CoA + NAD + pyruvate -> acetyl-CoA + CO2 + NADH  (mitochondrion)
   Genes: YALI0E27005g and YALI0F20702g and YALI0D20768g and YALI0B09845g and YALI0D23683g
   Evidence: PMID 8433986
   KEGG R00209
   Note: Reaction included due to orthology and bidirectional BLAST with S. cerevisiae gene, added by getModelFromHomology, manual curated grRules

24. malic enzyme (NADP), EC 1.1.1.38
   (S)-malate + NADP(+) -> CO2 + NADPH + pyruvate  (mitochondrion)
   Genes: YALI0E18634g
   Evidence: PMID 9603875, 15491864, 22851014
   KEGG R00214
   Note: Reaction included due to orthology and bidirectional BLAST with S. cerevisiae gene, added by getModelFromHomology

25. fumarase, cytoplasmic, EC 4.2.1.2
   fumarate + H2O <-> (S)-malate  (cytoplasm)
   Genes: YALI0C06776g
   Evidence: PMID 11585823, 20231875
   KEGG R01082
   Note: Reaction included due to orthology and bidirectional BLAST with S. cerevisiae gene, added by getModelFromHomology

26. glycine cleavage system, EC 1.4.4.2, 1.8.1.4, 2.1.2.10
   L-glycine + NAD + THF -> 5,10-methylenetetrahydrofolate + ammonium + CO2 + NADH  (mitochondrion)
   Genes: YALI0E00242g and YALI0F02849g and YALI0D20768g and YALI0A09856g
   Note: Reaction included due to orthology and bidirectional BLAST with S. cerevisiae gene, added by getModelFromHomology, manual curated grRules

27. hydroxyacylglutathione hydrolase, EC 3.1.2.6
   (R)-S-lactoylglutathione + H2O -> (R)-lactate + glutathione + H+  (mitochondrion)
   Genes: YALI0D06974g
   KEGG R01736
   Note: Reaction included due to orthology and bidirectional BLAST with S. cerevisiae gene, added by getModelFromHomology

28. (R)-lactate:ferricytochrome-c 2-oxidoreductase, EC 1.1.2.4, 1.1.99.-
   (R)-lactate + 2 ferricytochrome c -> 2 ferrocytochrome c + pyruvate  (mitochondrion)
   Genes: (YALI0C06446g and YALI0D09273g) or (YALI0E03212g and YALI0D09273g)
   KEGG R00197
   Note: Reaction included due to orthology and bidirectional BLAST with S. cerevisiae gene, added by getModelFromHomology, manual curated grRules

29. L-lactaldehyde:NADP+ 1-oxidoreductase, EC 1.1.1.-, 1.1.1.21, 1.1.1.265, 1.1.1.283
   H+ + methylglyoxal + NADPH -> (S)-lactaldehyde + NADP(+)  (cytoplasm)
   Genes: YALI0B08052g or YALI0C20251g or YALI0D07062g or YALI0D07634g or YALI0D08778g or YALI0D11616g or YALI0D12386g or YALI0F09097g or YALI0F24937g
   Evidence: PMID 12722185
   KEGG R02260

30. aldehyde dehydrogenase (acetaldehyde, NADP), EC 1.2.1.4
   acetaldehyde + H2O + NADP(+) -> acetate + 2 H+ + NADPH  (cytoplasm)
   Genes: YALI0C03025g or YALI0D07942g or YALI0E00264g or YALI0F04444g
   Evidence: PMID 15256563
   KEGG R00711
   Note: Reaction included due to orthology with S. cerevisiae gene, added by getModelFromHomology

31. acetyl-CoA synthetase, EC 6.2.1.1
   acetate + ATP + CoA -> acetyl-CoA + AMP + diphosphate  (cytoplasm)
   Genes: YALI0F05962g
   Evidence: PMID 8910545
   KEGG R00235
   Note: Reaction included due to bidirectional BLAST with S. cerevisiae gene, added by getModelFromHomology

32. 2-isopropylmalate synthase, EC 2.3.3.13
   3-methyl-2-oxobutanoate + acetyl-CoA + H2O -> 2-isopropylmalate + CoA + H+  (cytoplasm)
   Genes: YALI0B07447g
   Evidence: PMID 6090272
   KEGG R01213
   Note: Reaction included due to bidirectional BLAST with S. cerevisiae gene, added by getModelFromHomology

33. acetyl-CoA C-acetyltransferase, EC 2.3.1.9
   2 acetyl-CoA -> acetoacetyl-CoA + CoA  (cytoplasm)
   Genes: YALI0B08536g or YALI0E11099g

34. acetyl-CoA carboxylase, reaction, EC 6.3.4.14
   acetyl-CoA + ATP + bicarbonate -> ADP + H+ + malonyl-CoA + phosphate  (cytoplasm)
   Genes: YALI0E30591g and YALI0C11407g
   KEGG R00742
   Note: Reaction included due to orthology and bidirectional BLAST with S. cerevisiae gene, added by getModelFromHomology

35. malate synthase, EC 2.3.3.9
   acetyl-CoA + glyoxylate + H2O -> (S)-malate + CoA + H+  (cytoplasm)
   Genes: YALI0D19140g or YALI0E15708g
   KEGG R00472

36. aldehyde dehydrogenase (indole-3-acetaldehyde, NADP), EC 1.2.1.4
   H2O + indol-3-ylacetaldehyde + NADP(+) -> 2 H+ + indole-3-acetate + NADPH  (cytoplasm)
   Genes: YALI0C03025g or YALI0D07942g or YALI0E00264g or YALI0F04444g
   Note: Reaction included due to orthology with S. cerevisiae gene, added by getModelFromHomology

37. malate synthase, EC 2.3.3.9
   acetyl-CoA + glyoxylate + H2O -> (S)-malate + CoA + H+  (peroxisome)
   Genes: YALI0D19140g or YALI0E15708g
   Evidence: PMID 11846793
   KEGG R00472

38. malate dehydrogenase, peroxisomal, EC 1.1.1.37
   (S)-malate + NAD <-> H+ + NADH + oxaloacetate  (peroxisome)
   Genes: YALI0D16753g or YALI0E14190g
   Evidence: PMID 9175438
   KEGG R00342
   Note: Reaction included due to bidirectional BLAST with S. cerevisiae gene, added by getModelFromHomology

39. tetrahydrofolate aminomethyltransferase, EC 1.4.4.2, 1.8.1.4, 2.1.2.10
   5,10-methenyl-THF + H2O -> 5-formyltetrahydrofolic acid + H+  (mitochondrion)
   Genes: YALI0E00242g and YALI0F02849g and YALI0D20768g and YALI0A09856g
   Note: Reaction included due to orthology and bidirectional BLAST with S. cerevisiae gene, added by getModelFromHomology, manual curated grRules

40. (R)-lactate:ferricytochrome-c 2-oxidoreductase, EC 1.1.2.4, 1.1.99.-
   (R)-lactate [cytoplasm] + 2 ferricytochrome c [mitochondrion] -> 2 ferrocytochrome c [mitochondrion] + pyruvate [cytoplasm]
   Genes: (YALI0C06446g and YALI0D09273g) or (YALI0E03212g and YALI0D09273g)
   KEGG R00197
   Note: Reaction included due to orthology and bidirectional BLAST with S. cerevisiae gene, added by getModelFromHomology, manual curated grRules

41. glycine-cleavage complex (lipoamide), EC 1.4.4.2, 1.8.1.4, 2.1.2.10
   H+ + L-glycine + lipoamide -> CO2 + S(8)-aminomethyldihydrolipoamide  (mitochondrion)
   Genes: YALI0E00242g and YALI0F02849g and YALI0D20768g and YALI0A09856g
   Note: Reaction included due to orthology and bidirectional BLAST with S. cerevisiae gene, added by getModelFromHomology, manual curated grRules

42. glycine-cleavage system (lipoamide), EC 1.4.4.2, 1.8.1.4, 2.1.2.10
   S(8)-aminomethyldihydrolipoamide + THF -> 5,10-methylenetetrahydrofolate + ammonium + dihydrolipoamide  (mitochondrion)
   Genes: YALI0E00242g and YALI0F02849g and YALI0D20768g and YALI0A09856g
   Note: Reaction included due to orthology and bidirectional BLAST with S. cerevisiae gene, added by getModelFromHomology, manual curated grRules

43. glycine-cleavage complex (lipoamide), EC 1.2.4.2, 1.4.4.2, 1.8.1.4, 2.1.2.10, 2.3.1.61
   dihydrolipoamide + NAD -> H+ + lipoamide + NADH  (mitochondrion)
   Genes: YALI0E00242g and YALI0F02849g and YALI0D20768g and YALI0A09856g
   KEGG R01698
   Note: Reaction included due to orthology and bidirectional BLAST with S. cerevisiae gene, added by getModelFromHomology, manual curated grRules

44. oxoglutarate dehydrogenase (lipoamide), EC 1.2.4.2, 1.8.1.4, 2.3.1.61
   2-oxoglutarate + H+ + lipoamide -> CO2 + S(8)-succinyldihydrolipoamide  (mitochondrion)
   Genes: YALI0E16929g and YALI0D20768g and YALI0E33517g
   Evidence: PMID 10224250
   Note: Reaction included due to bidirectional BLAST with S. cerevisiae gene, added by getModelFromHomology

45. oxoglutarate dehydrogenase (dihydrolipoamide S-succinyltransferase), EC 1.2.4.2, 1.8.1.4, 2.3.1.61
   CoA + S(8)-succinyldihydrolipoamide -> dihydrolipoamide + succinyl-CoA  (mitochondrion)
   Genes: YALI0E16929g and YALI0D20768g and YALI0E33517g
   Evidence: PMID 2178788
   Note: Reaction included due to bidirectional BLAST with S. cerevisiae gene, added by getModelFromHomology

46. glycine-cleavage complex (lipoylprotein), EC 1.4.4.2, 1.8.1.4, 2.1.2.10
   H+ + L-glycine + lipoylprotein -> CO2 + S(8)-aminomethyldihydrolipoylprotein  (mitochondrion)
   Genes: YALI0E00242g and YALI0F02849g and YALI0D20768g and YALI0A09856g
   KEGG R03425
   Note: Reaction included due to orthology and bidirectional BLAST with S. cerevisiae gene, added by getModelFromHomology, manual curated grRules

47. glycine-cleavage complex (lipoylprotein), EC 1.4.4.2, 1.8.1.4, 2.1.2.10
   S(8)-aminomethyldihydrolipoylprotein + THF -> 5,10-methylenetetrahydrofolate + ammonium + dihydrolipoylprotein  (mitochondrion)
   Genes: YALI0E00242g and YALI0F02849g and YALI0D20768g and YALI0A09856g
   Note: Reaction included due to orthology and bidirectional BLAST with S. cerevisiae gene, added by getModelFromHomology, manual curated grRules

48. glycine-cleavage complex (lipoylprotein), EC 1.4.4.2, 1.8.1.4, 2.1.2.10
   dihydrolipoylprotein + NAD -> H+ + lipoylprotein + NADH  (mitochondrion)
   Genes: YALI0E00242g and YALI0F02849g and YALI0D20768g and YALI0A09856g
   KEGG R03815
   Note: Reaction included due to orthology and bidirectional BLAST with S. cerevisiae gene, added by getModelFromHomology, manual curated grRules

49. hydroxyacylglutathione hydrolase, EC 3.1.2.6
   (R)-S-lactoylglutathione + H2O -> (R)-lactate + glutathione + H+  (cytoplasm)
   Genes: YALI0D06974g
   KEGG R01736
   Note: Reaction included due to orthology and bidirectional BLAST with S. cerevisiae gene, added by getModelFromHomology

50. lactoylglutathione lyase, EC 4.4.1.5
   glutathione + methylglyoxal -> (R)-S-lactoylglutathione  (cytoplasm)
   Genes: YALI0E24057g
   KEGG R02530
   Note: Reaction included due to orthology and bidirectional BLAST with S. cerevisiae gene, added by getModelFromHomology

Genes: YALI0C06446g, YALI0D09273g, YALI0E03212g, YALI0E21307g, YALI0B07447g, YALI0B08536g, YALI0E11099g, YALI0C11407g, YALI0E30591g, YALI0E30965g, YALI0F05962g, YALI0C03025g, YALI0D07942g, YALI0E00264g, YALI0F04444g, YALI0C06776g, YALI0E00242g, YALI0F02849g, YALI0D20768g, YALI0A09856g, YALI0F31075g, YALI0D06974g, YALI0B08052g, YALI0C20251g, YALI0D07062g, YALI0D07634g, YALI0D08778g, YALI0D11616g, YALI0D12386g, YALI0F09097g, YALI0F24937g, YALI0E24057g, YALI0D16753g, YALI0E14190g, YALI0D19140g, YALI0E15708g, YALI0E18634g, YALI0E16929g, YALI0E33517g, YALI0C16995g, YALI0C24101g, YALI0E07271g, YALI0E27005g, YALI0F20702g, YALI0B09845g, YALI0D23683g, YALI0F09185g